One subsystem of GCF_000154205.1_ASM15420v1_genomic (zimmmermann-kogadeeva-group/GEMsembler), a genome-scale metabolic model of an organism or community that the file does not name: 3 reactions and 1 gene.

1. ammonia:ferricytochrome-c oxidoreductase, EC 1.7.2.2
   8 H+ + Nitrite + 6 Cytochrome c2+ -> 2 H2O + NH3 + 6 Cytochrome c3+  (cytosol)
   Genes: NZ_DS362249.1_201918_200446

2. Nitrite Reductase, EC 1.7.2.2
   2 H+ [cytosol] + Nitrite [cytosol] + 3 methymenaquinol 7 [extracellular space] -> 2 H2O [cytosol] + NH3 [cytosol] + 3 methylmenaquinone 7 [extracellular space]
   Genes: NZ_DS362249.1_201918_200446

3. Nitrite Reductase, EC 1.7.2.2
   2 H+ [cytosol] + Nitrite [cytosol] + 3 mql7 [extracellular space] -> 2 H2O [cytosol] + NH3 [cytosol] + 3 Menaquinone 7 [extracellular space]
   Genes: NZ_DS362249.1_201918_200446

Subsystem: nitrate reduction IV (dissimilatory)